Cardiolipin Biosynthesis CL(22:5(7Z,10Z,13Z,16Z,19Z)/16:1(9Z)/20:2(11Z,14Z)/16:0) (SMP0689957)

Organism: Rattus norvegicus
Category: Metabolite Pathway / Metabolic
Propagated by homology from SMP0237021

Description:
Cardiolipin (CL) is an important component of the inner mitochondrial membrane where it constitutes about 20% of the total lipid composition. It is essential for the optimal function of numerous enzymes that are involved in mitochondrial energy metabolism (Wikipedia). Cardiolipin biosynthesis occurs mainly in the mitochondria, but there also exists an alternative synthesis route for CDP-diacylglycerol that takes place in the endoplasmic reticulum. This second route may supplement this pathway. All membrane-localized enzymes are coloured dark green in the image. First, dihydroxyacetone phosphate (or glycerone phosphate) from glycolysis is used by the cytosolic enzyme glycerol-3-phosphate dehydrogenase [NAD(+)] to synthesize sn-glycerol 3-phosphate. Second, the mitochondrial outer membrane enzyme glycerol-3-phosphate acyltransferase esterifies an acyl-group to the sn-1 position of sn-glycerol 3-phosphate to form 1-acyl-sn-glycerol 3-phosphate (lysophosphatidic acid or LPA). Third, the enzyme 1-acyl-sn-glycerol-3-phosphate acyltransferase converts LPA into phosphatidic acid (PA or 1,2-diacyl-sn-glycerol 3-phosphate) by esterifying an acyl-group to the sn-2 position of the glycerol backbone. PA is then transferred to the inner mitochondrial membrane to continue cardiolipin synthesis. Fourth, magnesium-dependent phosphatidate cytidylyltransferase catalyzes the conversion of PA into CDP-diacylglycerol. Fifth, CDP-diacylglycerol--glycerol-3-phosphate 3-phosphatidyltransferase synthesizes phosphatidylglycerophosphate (PGP). Sixth, phosphatidylglycerophosphatase and protein-tyrosine phosphatase dephosphorylates PGP to form phosphatidylglycerol (PG). Last, cardiolipin synthase catalyzes the synthesis of cardiolipin by transferring a phosphatidyl group from a second CDP-diacylglycerol to PG. It requires a divalent metal cation cofactor.

References:
PMID 15057822, PMID 22673903, PMID 15489334, PMID 15632090